One subsystem of 28118.6 (emmamglass/PATHGENN), a genome-scale metabolic model of Odoribacter splanchnicus: 3 reactions and 3 genes.
The model file names no subsystems; reactions are grouped by the subsystem or pathway that their identifiers have in BiGG, VMH, KEGG or MetaCyc, so a group may be only a fragment of its pathway.
Gene identifiers with a prefix, such as bfs:BF9343_2818, appear to be sequence matches in KEGG and can belong to other species.

- H2O + (R)-Prunasin <=> Mandelonitrile + ALPHA-D-GLUCOSE in the cytosol. (R)-Prunasin beta-D-glucohydrolase (EC 3.2.1.118), encoded by bfs:BF9343_2818 or osp:Odosp_2834 or pbt:ING2E5B_1927.
- (R)-Prunasin + ALPHA-D-GLUCOSE <=> (R)-Amygdalin + H2O in the cytosol. amygdalin beta-glucosidase (EC 3.2.1.117), encoded by bfs:BF9343_2818 or osp:Odosp_2834 or pbt:ING2E5B_1927.
- UDP-glucose + (R)-Prunasin <=> UDP + (R)-Amygdalin in the cytosol. rxn40387_c, no gene assigned.

Genes: bfs:BF9343_2818, osp:Odosp_2834, pbt:ING2E5B_1927

Subsystem: Cyanoamino acid metabolism